ecYeastGEM_Osm (SysBioChalmers/workshops): Sesquiterpenoid and triterpenoid biosynthesis
Organism: Saccharomyces cerevisiae S288C
3 reactions and 2 genes.

reaction | equation | compartment | EC | gene rule | PMID
r_1010No1: squalene epoxidase (NAD) (No1) | H+ [endoplasmic reticulum] + NADH [endoplasmic reticulum] + oxygen [endoplasmic reticulum] + squalene [endoplasmic reticulum] + 0.003655 prot_P32476 [cytoplasm] -> (S)-2,3-epoxysqualene [endoplasmic reticulum] + H2O [endoplasmic reticulum] + NAD [endoplasmic reticulum] | several | - | ERG1 [YGR175C] | -
r_1011No1: squalene epoxidase (NADP) (No1) | H+ [endoplasmic reticulum] + NADPH [endoplasmic reticulum] + oxygen [endoplasmic reticulum] + squalene [endoplasmic reticulum] + 0.003655 prot_P32476 [cytoplasm] -> (S)-2,3-epoxysqualene [endoplasmic reticulum] + H2O [endoplasmic reticulum] + NADP(+) [endoplasmic reticulum] | several | - | ERG1 [YGR175C] | -
r_1012No1: squalene synthase (No1) | 2 farnesyl diphosphate + H+ + NADPH + 0.00016835 prot_P29704 -> 2 diphosphate + NADP(+) + squalene | cytoplasm | - | ERG9 [YHR190W] | -